Beta-alanine metabolism in Escherichia coli MS 145 7
Subsystem of AGORA2 Escherichia coli MS 145 7, a genome-scale metabolic model of Escherichia coli MS 145 7, version 2.01. It holds 8 reactions and 21 genes.

- 4-Aminobutanal + H2O + NAD+ -> 4-Aminobutanoate + 2 H+ + NADH in the cytosol. Aminobutyraldehyde Dehydrogenase (EC 1.2.1.-, 1.2.1.19, 1.2.1.3), encoded by (WP_000183978.1 or WP_000153502.1 or WP_000115948.1 or WP_001075690.1) or HMPREF9348_RS18520 or (HMPREF9348_RS16005 or WP_001289165.1 or WP_000799956.1) or HMPREF9348_RS05310.
- 4-Aminobutanal + H2O + NADP+ <-> 4-Aminobutanoate + 2 H+ + NADPH in the cytosol. 4-Aminobutyraldehyde:nad[c]+ oxidoreductase (EC 1.2.1.3), encoded by WP_001075690.1 or WP_000115948.1 or WP_000153502.1 or WP_000183978.1.
- L-aspartate + H+ -> beta-alanine + CO2 in the cytosol. Aspartate 1-Decarboxylase (EC 4.1.1.11, 4.1.1.15), encoded by 679204.3.3429.peg.
- Anserine + H2O <-> 3-Methylhistidine + beta-alanine in the cytosol. beta-Alanyl-N(pai)-methyl-L-histidine hydrolase, encoded by WP_000444561.1.
- beta-Alanopine + H2O + NAD+ <-> beta-alanine + H+ + NADH + Pyruvate in the cytosol. N-(D-1-carboxyethyl)-beta-alanine:NAD+ oxidoreductase(beta-alanine-forming), encoded by HMPREF9348_RS02035 or HMPREF9348_RS27630 or WP_000781810.1 or WP_000624375.1 or HMPREF9348_RS10180.
- H2O + N-Acetyl-beta-alanine <-> Acetate + beta-alanine in the cytosol. N-Acetyl-beta-alanine amidohydrolase, encoded by WP_000271143.1 or HMPREF9348_RS12730 or WP_001324786.1.
- beta-Alanyl-CoA <-> H+ + Ammonium + acryloyl-CoA(4-) in the cytosol. beta-Alanyl-CoA cmmonia-lyase, encoded by HMPREF9348_RS05240 or WP_001230081.1.
- beta-Aminopropion aldehyde + H2O + NAD+ -> beta-alanine + 2 H+ + NADH in the cytosol. Beta-Aminopropion Aldehyde:NAD+ Oxidoreductase, encoded by (WP_001075690.1 or WP_000115948.1 or WP_000153502.1 or WP_000183978.1) or HMPREF9348_RS05310.